m9-EX_glc__D_e:10.0-EX_o2_e:0.0Context_Model (extrevaro/e-merlin): Glycerophospholipid metabolism
Organism: Escherichia coli str. K-12 substr. MG1655
78 reactions and 15 genes.
The model file names no subsystems; reactions are grouped by the subsystem or pathway that their identifiers have in BiGG, VMH, KEGG or MetaCyc, so a group may be only a fragment of its pathway.

- H+ + Palmitoyl-ACP (n-C16:0ACP) + Phosphate => Acyl carrier protein + Hexadecanoyl-phosphate (n-C16:0) in the cytosol. Acyl-(acyl carrier protein):phosphate acyltransferase (C16:0), encoded by plsX [b1090] and acpP [b1094].
- Glycerol 3-phosphate + Hexadecanoyl-phosphate (n-C16:0) => 1-hexadecanoyl-sn-glycerol 3-phosphate + H+ + Phosphate in the cytosol. Acyl-phosphate:glycerol-3-phosphate acyltransferase (C16:0), encoded by plsY [b3059].
- 1-hexadecanoyl-sn-glycerol 3-phosphate + Palmitoyl-ACP (n-C16:0ACP) => Acyl carrier protein + 1,2-dihexadecanoyl-sn-glycerol 3-phosphate in the cytosol. 1-hexadecanoyl-sn-glycerol 3-phosphate O-acyltransferase (n-C16:0) (EC 2.3.1.51), encoded by plsC [b3018].
- CTP C9H12N3O14P3 + H+ + 1,2-dihexadecanoyl-sn-glycerol 3-phosphate => CDP-1,2-dihexadecanoylglycerol + Diphosphate in the cytosol. CDP-diacylglycerol synthetase (n-C16:0) (EC 2.7.7.41), encoded by cdsA [b0175].
- CDP-1,2-dihexadecanoylglycerol + Glycerol 3-phosphate => CMP C9H12N3O8P + H+ + Phosphatidylglycerophosphate (dihexadecanoyl, n-C16:0) in the cytosol. Phosphatidylglycerol synthase (n-C16:0) (EC 2.7.8.5), encoded by pgsA [b1912].
- H2O + Phosphatidylglycerophosphate (dihexadecanoyl, n-C16:0) => Phosphatidylglycerol (dihexadecanoyl, n-C16:0) + Phosphate in the cytosol. Phosphatidylglycerol phosphate phosphatase (n-C16:0) (EC 3.1.3.27), encoded by pgpA [b0418] or pgpB [b1278].
- CDP-1,2-dihexadecanoylglycerol + L-Serine => CMP C9H12N3O8P + H+ + Phosphatidylserine (dihexadecanoyl, n-C16:0) in the cytosol. Phosphatidylserine syntase (n-C16:0) (EC 2.7.8.8), encoded by pssA [b2585].
- H+ + Phosphatidylserine (dihexadecanoyl, n-C16:0) => CO2 + Phosphatidylethanolamine (dihexadecanoyl, n-C16:0) in the cytosol. Phosphatidylserine decarboxylase (n-C16:0) (EC 4.1.1.65), encoded by psd [b4160].
- H2O + 1,2-dihexadecanoyl-sn-glycerol 3-phosphate => 1,2-Diacyl-sn-glycerol (dihexadecanoyl, n-C16:0) + Phosphate in the cytosol. Phosphatidate phosphatase (n-C16:0) (EC 3.1.3.4), encoded by pgpB [b1278].
- H+ + Cis-hexadec-9-enoyl-[acyl-carrier protein] (n-C16:1) + Phosphate => Acyl carrier protein + Hexadecanoyl-phosphate (n-C16:1) in the cytosol. Acyl-(acyl carrier protein):phosphate acyltransferase (C16:1), encoded by plsX [b1090] and acpP [b1094].
- Glycerol 3-phosphate + Hexadecanoyl-phosphate (n-C16:1) => 1-hexadec-9-enoyl-sn-glycerol 3-phosphate + H+ + Phosphate in the cytosol. Acyl-phosphate:glycerol-3-phosphate acyltransferase (C16:1), encoded by plsY [b3059].
- 1-hexadec-9-enoyl-sn-glycerol 3-phosphate + Cis-hexadec-9-enoyl-[acyl-carrier protein] (n-C16:1) => Acyl carrier protein + 1,2-dihexadec-9-enoyl-sn-glycerol 3-phosphate in the cytosol. 1-hexadec-7-enoyl-sn-glycerol 3-phosphate O-acyltransferase (n-C16:1) (EC 2.3.1.51), encoded by plsC [b3018].
- CTP C9H12N3O14P3 + H+ + 1,2-dihexadec-9-enoyl-sn-glycerol 3-phosphate => CDP-1,2-dihexadec-9-enoylglycerol + Diphosphate in the cytosol. CDP-diacylglycerol synthetase (n-C16:1) (EC 2.7.7.41), encoded by cdsA [b0175].
- CDP-1,2-dihexadec-9-enoylglycerol + Glycerol 3-phosphate => CMP C9H12N3O8P + H+ + Phosphatidylglycerophosphate (dihexadec-9-enoyl, n-C16:1) in the cytosol. Phosphatidylglycerol synthase (n-C16:1) (EC 2.7.8.5), encoded by pgsA [b1912].
- H2O + Phosphatidylglycerophosphate (dihexadec-9-enoyl, n-C16:1) => Phosphatidylglycerol (dihexadec-9-enoyl, n-C16:1) + Phosphate in the cytosol. Phosphatidylglycerol phosphate phosphatase (n-C16:1) (EC 3.1.3.27), encoded by pgpA [b0418] or pgpB [b1278].
- 2 S-Adenosyl-L-methionine + Phosphatidylglycerol (dihexadec-9-enoyl, n-C16:1) => 2 S-Adenosyl-L-homocysteine + Cyclopropane phosphatidylglycerol (dihexadec-9,10-cyclo-anoyl, n-C16:0 cyclo) + 2 H+ in the cytosol. Cyclopropane fatty acid synthase (Phosphatidylglycerol, n-C16:0) (EC 2.1.1.79), encoded by cfa [b1661].
- CDP-1,2-dihexadec-9-enoylglycerol + L-Serine => CMP C9H12N3O8P + H+ + Phosphatidylserine (dihexadec-9-enoyl, n-C16:1) in the cytosol. Phosphatidylserine syntase (n-C16:1) (EC 2.7.8.8), encoded by pssA [b2585].
- H+ + Phosphatidylserine (dihexadec-9-enoyl, n-C16:1) => CO2 + Phosphatidylethanolamine (dihexadec-9enoyl, n-C16:1) in the cytosol. Phosphatidylserine decarboxylase (n-C16:1) (EC 4.1.1.65), encoded by psd [b4160].
- 2 S-Adenosyl-L-methionine + Phosphatidylethanolamine (dihexadec-9enoyl, n-C16:1) => 2 S-Adenosyl-L-homocysteine + Cyclopropane phosphatidylethanolamine (dihexadec-9,10-cyclo-anoyl, n-C16:0 cyclo) + 2 H+ in the cytosol. Cyclopropane fatty acid synthase (Phosphatidylethanolamine, n-C16:0) (EC 2.1.1.79), encoded by cfa [b1661].
- H2O + 1,2-dihexadec-9-enoyl-sn-glycerol 3-phosphate => 1,2-Diacyl-sn-glycerol (dihexadec-9-enoyl, n-C16:1) + Phosphate in the cytosol. Phosphatidate phosphatase (n-C16:1), encoded by pgpB [b1278].
- Cis-octadec-11-enoyl-[acyl-carrier protein] (n-C18:1) + H+ + Phosphate => Acyl carrier protein + Octadecanoyl-phosphate (n-C18:1) in the cytosol. Acyl-(acyl carrier protein):phosphate acyltransferase (C18:1), encoded by plsX [b1090] and acpP [b1094].
- Glycerol 3-phosphate + Octadecanoyl-phosphate (n-C18:1) => 1-octadec-11-enoyl-sn-glycerol 3-phosphate + H+ + Phosphate in the cytosol. Acyl-phosphate:glycerol-3-phosphate acyltransferase (C18:1), encoded by plsY [b3059].
- 1-octadec-11-enoyl-sn-glycerol 3-phosphate + Cis-octadec-11-enoyl-[acyl-carrier protein] (n-C18:1) => Acyl carrier protein + 1,2-dioctadec-11-enoyl-sn-glycerol 3-phosphate in the cytosol. 1-octadec-7-enoyl-sn-glycerol 3-phosphate O-acyltransferase (n-C18:1) (EC 2.3.1.51), encoded by plsC [b3018].
- CTP C9H12N3O14P3 + H+ + 1,2-dioctadec-11-enoyl-sn-glycerol 3-phosphate => CDP-1,2-dioctadec-11-enoylglycerol + Diphosphate in the cytosol. CDP-diacylglycerol synthetase (n-C18:1) (EC 2.7.7.41), encoded by cdsA [b0175].
- CDP-1,2-dioctadec-11-enoylglycerol + Glycerol 3-phosphate => CMP C9H12N3O8P + H+ + Phosphatidylglycerophosphate (dioctadec-11-enoyl, n-C18:1) in the cytosol. Phosphatidylglycerol synthase (n-C18:1) (EC 2.7.8.5), encoded by pgsA [b1912].
- H2O + Phosphatidylglycerophosphate (dioctadec-11-enoyl, n-C18:1) => Phosphatidylglycerol (dioctadec-11-enoyl, n-C18:1) + Phosphate in the cytosol. Phosphatidylglycerol phosphate phosphatase (n-C18:1) (EC 3.1.3.27), encoded by pgpA [b0418] or pgpB [b1278].
- 2 S-Adenosyl-L-methionine + Phosphatidylglycerol (dioctadec-11-enoyl, n-C18:1) => 2 S-Adenosyl-L-homocysteine + Cyclopropane phosphatidylglycerol (dioctadec-11,12-cyclo-anoyl, n-C18:0 cyclo) + 2 H+ in the cytosol. Cyclopropane fatty acid synthase (Phosphatidylglycerol, n-C18:0) (EC 2.1.1.79), encoded by cfa [b1661].
- CDP-1,2-dioctadec-11-enoylglycerol + L-Serine => CMP C9H12N3O8P + H+ + Phosphatidylserine (dioctadec-11-enoyl, n-C18:1) in the cytosol. Phosphatidylserine syntase (n-C18:1) (EC 2.7.8.8), encoded by pssA [b2585].
- H+ + Phosphatidylserine (dioctadec-11-enoyl, n-C18:1) => CO2 + Phosphatidylethanolamine (dioctadec-11-enoyl, n-C18:1) in the cytosol. Phosphatidylserine decarboxylase (n-C18:1) (EC 4.1.1.65), encoded by psd [b4160].
- 2 S-Adenosyl-L-methionine + Phosphatidylethanolamine (dioctadec-11-enoyl, n-C18:1) => 2 S-Adenosyl-L-homocysteine + Cyclopropane phosphatidylethanolamine (dioctadec-11,12-cyclo-anoyl, n-C18:0 cyclo) + 2 H+ in the cytosol. Cyclopropane fatty acid synthase (Phosphatidylethanolamine, n-C18:0) (EC 2.1.1.79), encoded by cfa [b1661].
- H2O + 1,2-dioctadec-11-enoyl-sn-glycerol 3-phosphate => 1,2-Diacyl-sn-glycerol (dioctadec-11-enoyl, n-C18:1) + Phosphate in the cytosol. Phosphatidate phosphatase (n-C18:1), encoded by pgpB [b1278].
- Acetol cytosol + H+ + NADH => (R)-Propane-1,2-diol + NAD+ in the cytosol. Aldose reductase (acetol), encoded by gldA [b3945].
- Dodecanoly-phosphate (n-C12:0) + Glycerol 3-phosphate => 1-dodecanoyl-sn-glycerol 3-phosphate + H+ + Phosphate in the cytosol. Acyl-phosphate:glycerol-3-phosphate acyltransferase (C12:0), encoded by plsY [b3059].
- Glycerol 3-phosphate + Tetradecanoyl-phosphate (n-C14:0) => 1-tetradecanoyl-sn-glycerol 3-phosphate + H+ + Phosphate in the cytosol. Acyl-phosphate:glycerol-3-phosphate acyltransferase (C14:0), encoded by plsY [b3059].
- Glycerol 3-phosphate + Tetradecanoyl-phosphate (n-C14:1) => 1-tetradec-7-enoyl-sn-glycerol 3-phosphate + H+ + Phosphate in the cytosol. Acyl-phosphate:glycerol-3-phosphate acyltransferase (C14:1), encoded by plsY [b3059].
- Glycerol 3-phosphate + Octadecanoyl-phosphate (n-C18:0) => 1-octadecanoyl-sn-glycerol 3-phosphate + H+ + Phosphate in the cytosol. Acyl-phosphate:glycerol-3-phosphate acyltransferase (C18:0), encoded by plsY [b3059].
- H2O + Sn-Glycero-3-phosphocholine => Choline C5H14NO + Glycerol 3-phosphate + H+ in the periplasm. Glycerophosphodiester phosphodiesterase (Glycerophosphocholine) (EC 3.1.4.2, 3.1.4.46), encoded by glpQ [b2239].
- H2O + Sn-Glycero-3-phosphoethanolamine => Glycerol 3-phosphate + H+ + Ethanolamine in the periplasm. Glycerophosphodiester phosphodiesterase (Glycerophosphoethanolamine) (EC 3.1.4.2, 3.1.4.46), encoded by glpQ [b2239].
- H2O + Glycerophosphoserine => Glycerol 3-phosphate + H+ + L-Serine in the periplasm. Glycerophosphodiester phosphodiesterase (Glycerophosphoserine) (EC 3.1.4.46), encoded by glpQ [b2239].
- H2O + Glycerophosphoglycerol => Glycerol + Glycerol 3-phosphate + H+ in the periplasm. Glycerophosphodiester phosphodiesterase (Glycerophosphoglycerol) (EC 3.1.4.46), encoded by glpQ [b2239].
- 2 Phosphatidylglycerol (didodecanoyl, n-C12:0) <=> Cardiolipin (tetradodecanoyl, n-C12:0) + Glycerol in the periplasm. Cardiolipin synthase (periplasmic, n-C12:0), encoded by clsB [b0789] or clsA [b1249].
- 2 Phosphatidylglycerol (ditetradecanoyl, n-C14:0) <=> Cardiolipin (tetratetradecanoyl, n-C14:0) + Glycerol in the periplasm. Cardiolipin synthase (periplasmic, n-C14:0), encoded by clsB [b0789] or clsA [b1249].
- 2 Phosphatidylglycerol (ditetradec-7-enoyl, n-C14:1) <=> Cardiolipin (tetratetradec-7-enoyl, n-C14:1) + Glycerol in the periplasm. Cardiolipin synthase (periplasmic, n-C14:1), encoded by clsB [b0789] or clsA [b1249].
- 2 Phosphatidylglycerol (dihexadecanoyl, n-C16:0) <=> Cardiolipin (tetrahexadecanoyl, n-C16:0) + Glycerol in the periplasm. Cardiolipin synthase (periplasmic, n-C16:0), encoded by clsB [b0789] or clsA [b1249].
- 2 Phosphatidylglycerol (dihexadec-9-enoyl, n-C16:1) <=> Cardiolipin (tetrahexadec-9-enoyl, n-C16:1) + Glycerol in the periplasm. Cardiolipin synthase (periplasmic, n-C16:1), encoded by clsB [b0789] or clsA [b1249].
- 2 Phosphatidylglycerol (dioctadecanoyl, n-C18:0) <=> Cardiolipin (tetraoctadecanoyl, n-C18:0) + Glycerol in the periplasm. Cardiolipin synthase (periplasmic, n-C18:0), encoded by clsB [b0789] or clsA [b1249].
- 2 Phosphatidylglycerol (dioctadec-11-enoyl, n-C18:1) <=> Cardiolipin (tetraoctadec-11-enoyl, n-C18:1) + Glycerol in the periplasm. Cardiolipin synthase (periplasmic, n-C18:1), encoded by clsB [b0789] or clsA [b1249].
- H2O + Sn-Glycero-3-phospho-1-inositol => Glycerol 3-phosphate + H+ + Myo-Inositol in the periplasm. Glycerophosphodiester phosphodiesterase (Glycerophosphoinositol) (EC 3.1.4.44), encoded by glpQ [b2239].
- H2O + 1,2-didodecanoyl-sn-glycerol 3-phosphate => 1,2-Diacyl-sn-glycerol (didodecanoyl, n-C12:0) + Phosphate in the cytosol. Phosphatidate phosphatase (n-C12:0), encoded by pgpB [b1278].
- H2O + 1,2-didodecanoyl-sn-glycerol 3-phosphate => 1,2-Diacyl-sn-glycerol (didodecanoyl, n-C12:0) + Phosphate in the periplasm. Phosphatidate phosphatase (periplasmic, n-C12:0), encoded by pgpB [b1278].
- H2O + 1,2-ditetradecanoyl-sn-glycerol 3-phosphate => 1,2-Diacyl-sn-glycerol (ditetradecanoyl, n-C14:0) + Phosphate in the cytosol. Phosphatidate phosphatase (n-C14:0), encoded by pgpB [b1278].
- H2O + 1,2-ditetradecanoyl-sn-glycerol 3-phosphate => 1,2-Diacyl-sn-glycerol (ditetradecanoyl, n-C14:0) + Phosphate in the periplasm. Phosphatidate phosphatase (periplasmic, n-C14:0), encoded by pgpB [b1278].
- H2O + 1,2-ditetradec-7-enoyl-sn-glycerol 3-phosphate => 1,2-Diacyl-sn-glycerol (ditetradec-7-enoyl, n-C14:1) + Phosphate in the cytosol. Phosphatidate phosphatase (n-C14:1), encoded by pgpB [b1278].
- H2O + 1,2-ditetradec-7-enoyl-sn-glycerol 3-phosphate => 1,2-Diacyl-sn-glycerol (ditetradec-7-enoyl, n-C14:1) + Phosphate in the periplasm. Phosphatidate phosphatase (periplasmic, n-C14:1), encoded by pgpB [b1278].
- H2O + 1,2-dihexadecanoyl-sn-glycerol 3-phosphate => 1,2-Diacyl-sn-glycerol (dihexadecanoyl, n-C16:0) + Phosphate in the periplasm. Phosphatidate phosphatase (periplasmic, n-C16:0) (EC 3.1.3.4), encoded by pgpB [b1278].
- H2O + 1,2-dihexadec-9-enoyl-sn-glycerol 3-phosphate => 1,2-Diacyl-sn-glycerol (dihexadec-9-enoyl, n-C16:1) + Phosphate in the periplasm. Phosphatidate phosphatase (periplasmic, n-C16:1), encoded by pgpB [b1278].
- H2O + 1,2-dioctadecanoyl-sn-glycerol 3-phosphate => 1,2-Diacyl-sn-glycerol (dioctadecanoyl, n-C18:0) + Phosphate in the cytosol. Phosphatidate phosphatase (n-C18:0), encoded by pgpB [b1278].
- H2O + 1,2-dioctadecanoyl-sn-glycerol 3-phosphate => 1,2-Diacyl-sn-glycerol (dioctadecanoyl, n-C18:0) + Phosphate in the periplasm. Phosphatidate phosphatase (periplasmic, n-C18:0), encoded by pgpB [b1278].
- H2O + 1,2-dioctadec-11-enoyl-sn-glycerol 3-phosphate => 1,2-Diacyl-sn-glycerol (dioctadec-11-enoyl, n-C18:1) + Phosphate in the periplasm. Phosphatidate phosphatase (periplasmic, n-C18:1), encoded by pgpB [b1278].
- H2O + Phosphatidylglycerophosphate (didodecanoyl, n-C12:0) => Phosphatidylglycerol (didodecanoyl, n-C12:0) + Phosphate in the cytosol. Phosphatidylglycerol phosphate phosphatase (n-C14:0) (EC 3.1.3.27), encoded by pgpA [b0418] or pgpB [b1278].
- H2O + Phosphatidylglycerophosphate (didodecanoyl, n-C12:0) => Phosphatidylglycerol (didodecanoyl, n-C12:0) + Phosphate in the periplasm. Phosphatidylglycerol phosphate phosphatase (periplasm, n-C14:0) (EC 3.1.3.27), encoded by pgpA [b0418] or pgpB [b1278].
- H2O + Phosphatidylglycerophosphate (ditetradecanoyl, n-C14:0) => Phosphatidylglycerol (ditetradecanoyl, n-C14:0) + Phosphate in the cytosol. Phosphatidylglycerol phosphate phosphatase (n-C14:0), encoded by pgpA [b0418] or pgpB [b1278].
- H2O + Phosphatidylglycerophosphate (ditetradecanoyl, n-C14:0) => Phosphatidylglycerol (ditetradecanoyl, n-C14:0) + Phosphate in the periplasm. Phosphatidylglycerol phosphate phosphatase (periplasm, n-C14:0), encoded by pgpA [b0418] or pgpB [b1278].
- H2O + Phosphatidylglycerophosphate (ditetradec-7-enoyl, n-C14:1) => Phosphatidylglycerol (ditetradec-7-enoyl, n-C14:1) + Phosphate in the cytosol. Phosphatidylglycerol phosphate phosphatase (n-C14:1), encoded by pgpA [b0418] or pgpB [b1278].
- H2O + Phosphatidylglycerophosphate (ditetradec-7-enoyl, n-C14:1) => Phosphatidylglycerol (ditetradec-7-enoyl, n-C14:1) + Phosphate in the periplasm. Phosphatidylglycerol phosphate phosphatase (periplasm, n-C14:1), encoded by pgpA [b0418] or pgpB [b1278].
- H2O + Phosphatidylglycerophosphate (dihexadecanoyl, n-C16:0) => Phosphatidylglycerol (dihexadecanoyl, n-C16:0) + Phosphate in the periplasm. Phosphatidylglycerol phosphate phosphatase (periplasm, n-C16:0) (EC 3.1.3.27), encoded by pgpA [b0418] or pgpB [b1278].
- H2O + Phosphatidylglycerophosphate (dihexadec-9-enoyl, n-C16:1) => Phosphatidylglycerol (dihexadec-9-enoyl, n-C16:1) + Phosphate in the periplasm. Phosphatidylglycerol phosphate phosphatase (periplasm, n-C16:1) (EC 3.1.3.27), encoded by pgpA [b0418] or pgpB [b1278].
- H2O + Phosphatidylglycerophosphate (dioctadecanoyl, n-C18:0) => Phosphatidylglycerol (dioctadecanoyl, n-C18:0) + Phosphate in the cytosol. Phosphatidylglycerol phosphate phosphatase (n-C18:0) (EC 3.1.3.27), encoded by pgpA [b0418] or pgpB [b1278].
- H2O + Phosphatidylglycerophosphate (dioctadecanoyl, n-C18:0) => Phosphatidylglycerol (dioctadecanoyl, n-C18:0) + Phosphate in the periplasm. Phosphatidylglycerol phosphate phosphatase (periplasm, n-C18:0) (EC 3.1.3.27), encoded by pgpA [b0418] or pgpB [b1278].
- H2O + Phosphatidylglycerophosphate (dioctadec-11-enoyl, n-C18:1) => Phosphatidylglycerol (dioctadec-11-enoyl, n-C18:1) + Phosphate in the periplasm. Phosphatidylglycerol phosphate phosphatase (periplasm, n-C18:1) (EC 3.1.3.27), encoded by pgpA [b0418] or pgpB [b1278].
- CDP-1,2-didodecanoylglycerol + L-Serine => CMP C9H12N3O8P + H+ + Phosphatidylserine (didodecanoyl, n-C12:0) in the cytosol. Phosphatidylserine syntase (n-C12:0) (EC 2.7.8.8), encoded by pssA [b2585].
- H+ + Phosphatidylserine (didodecanoyl, n-C12:0) => CO2 + Phosphatidylethanolamine (didodecanoyl, n-C12:0) in the cytosol. Phosphatidylserine decarboxylase (n-C12:0) (EC 4.1.1.65), encoded by psd [b4160].
- CDP-1,2-ditetradecanoylglycerol + L-Serine => CMP C9H12N3O8P + H+ + Phosphatidylserine (ditetradecanoyl, n-C14:0) in the cytosol. Phosphatidylserine syntase (n-C14:0), encoded by pssA [b2585].
- H+ + Phosphatidylserine (ditetradecanoyl, n-C14:0) => CO2 + Phosphatidylethanolamine (ditetradecanoyl, n-C14:0) in the cytosol. Phosphatidylserine decarboxylase (n-C14:0), encoded by psd [b4160].
- CDP-1,2-ditetradec-7-enoylglycerol + L-Serine => CMP C9H12N3O8P + H+ + Phosphatidylserine (ditetradec-7-enoyl, n-C14:1) in the cytosol. Phosphatidylserine syntase (n-C14:1), encoded by pssA [b2585].
- H+ + Phosphatidylserine (ditetradec-7-enoyl, n-C14:1) => CO2 + Phosphatidylethanolamine (ditetradec-7-enoyl, n-C14:1) in the cytosol. Phosphatidylserine decarboxylase (n-C14:1), encoded by psd [b4160].
- CDP-1,2-dioctadecanoylglycerol + L-Serine => CMP C9H12N3O8P + H+ + Phosphatidylserine (dioctadecanoyl, n-C18:0) in the cytosol. Phosphatidylserine syntase (n-C18:0) (EC 2.7.8.8), encoded by pssA [b2585].
- H+ + Phosphatidylserine (dioctadecanoyl, n-C18:0) => CO2 + Phosphatidylethanolamine (dioctadecanoyl, n-C18:0) in the cytosol. Phosphatidylserine decarboxylase (n-C18:0) (EC 4.1.1.65), encoded by psd [b4160].